R_gnavus (DriesClose/Validation-PaRMMoSaHN): cyanide degradation
Organism: an organism or community that the file does not name
3 reactions.

1. Cysteine hydrogen-sulfide-lyase (adding HCN), EC 4.4.1.9
   HCN + Cysteine <-> H+ + H2S + L-3-Cyanoalanine  (cytosol)

2. L-cysteine hydrogen-sulfide-lyase (adding HCN), EC 4.4.1.9
   L-Cysteine + HCN -> H+ + H2S + L-3-Cyanoalanine  (cytosol)

3. Cysteine hydrogen-sulfide-lyase (adding HCN), EC 4.4.1.9
   HCN + D-Cysteine -> H+ + H2S + L-3-Cyanoalanine  (cytosol)